Reactions with no subsystem in Bacillus fordii DSM 16014
Subsystem of AGORA 1.03 Bacillus fordii DSM 16014, a genome-scale metabolic model of Bacillus fordii DSM 16014. It holds 9 reactions and 18 genes.

1. ATP synthase (four protons for one ATP) (ATPS4)
   ADP [cytosol] + 4 H+ [extracellular space] + phosphate [cytosol] => ATP [cytosol] + H2O [cytosol] + 3 H+ [cytosol]
   Genes: 1121090.3.peg.955 and 1121090.3.peg.956 and 1121090.3.peg.958 and 1121090.3.peg.959 and 1121090.3.peg.960 and 1121090.3.peg.961 and 1121090.3.peg.962 and 1121090.3.peg.963

2. cytochrome oxidase bd (ubiquinol-8: 2 protons) (CYTBD)
   2 H+ [cytosol] + 0.5 O2 [cytosol] + Ubiquinol-8 [cytosol] => H2O [cytosol] + 2 H+ [extracellular space] + Ubiquinone-8 [cytosol]
   Genes: 1121090.3.peg.2120 and 1121090.3.peg.2121 and 1121090.3.peg.2122

3. menaquinol oxidase (7:2 protons) (CYTB_B3)
   4 H+ [cytosol] + Menaquinol 7 [cytosol] + 0.5 O2 [cytosol] => H2O [cytosol] + 4 H+ [extracellular space] + Menaquinone 7 [cytosol]
   Genes: g.29556.CDS.3129 and g.29556.CDS.3224 and g.29556.CDS.3002 and g.29556.CDS.3744

4. hydrogenase (ubiquinone-8: 2 protons) (HYD1)
   Hydrogen [cytosol] + 2 H+ [cytosol] + Ubiquinone-8 [cytosol] => 2 H+ [extracellular space] + Ubiquinol-8 [cytosol]
   Genes: unknown genes and g.29556.CDS.4355 and unknown genes

5. NADH dehydrogenase (ubiquinone-8 ) (NADH5)
   H+ + NADH + Ubiquinone-8 => NAD+ + Ubiquinol-8  (cytosol)
   Genes: g.29556.CDS.1169 or g.29556.CDS.1570

6. NADH dehydrogenase (demethylmenaquinone-8 & 0 protons) (NADH9)
   2-Demethylmenaquinone 8 + H+ + NADH => 2-Demethylmenaquinol 8 + NAD+  (cytosol)
   Genes: g.29556.CDS.1570 or g.29556.CDS.1169

7. cytochrome oxidase bd (menaquinol-8: 2 protons) (CYTBD2)
   2 H+ [cytosol] + Menaquinol 8 [cytosol] + 0.5 O2 [cytosol] => H2O [cytosol] + 2 H+ [extracellular space] + Menaquinone 8 [cytosol]
   Genes: 1121090.3.peg.2120 and 1121090.3.peg.2121 and 1121090.3.peg.2122

8. NADH dehydrogenase (menaquinone-8 & 0 protons) (NADH10)
   H+ + Menaquinone 8 + NADH => Menaquinol 8 + NAD+  (cytosol)
   Genes: g.29556.CDS.1570 or g.29556.CDS.1169

9. biomass141
   0.0079397 10-Formyltetrahydrofolate + 0.0079397 2-Demethylmenaquinone 8 + 0.0079397 5-Methyltetrahydrofolate + 0.0079397 acyl carrier protein + 0.0018061 Peptidoglycan polymer (n subunits) + 0.0079397 Adenosylcobalamin + 0.0018061 Anteisoheptadecanoyllipoteichoic acid (n=24), linked, unsubstituted + 0.0018061 Anteisoheptadecanoyllipoteichoic acid (n=24), linked, N-acetyl-D-glucosamine + 0.0018061 Anteisoheptadecanoyllipoteichoic acid (n=24), linked, D-alanine substituted + 0.0018061 Anteisoheptadecanoyllipoteichoic acid (n=24), linked, glucose substituted + 0.26756 L-alanine + 0.0079397 S-Adenosyl-L-methionine + 0.1934 L-argininium(1+) + 0.14833 L-asparagine + 0.14833 L-aspartate(1-) + 41.2914 ATP + 0.0079397 calcium(2+) + 0.0079397 Chloride + 0.0085871 cardiolipin (tetraoctadecanoyl, n-C18:0) + 0.0085871 cardiolipin (14-methyl-hexadecanoyl, anteiso-C17) + 0.0085871 cardiolipin (15-methyl-hexadecanoyl, iso-C17) + 0.0079397 CoA + 0.0079397 Co2+ + 0.026124 CTP + 0.0079397 Cu2+ + 0.056954 L-cysteine + 0.015796 dATP + 0.01108 dCTP + 0.01108 dGTP + DNA replication + 0.015796 dTTP + 0.0079397 FAD + 0.0079397 Fe2+ + 0.0079397 Fe3+ + 0.26101 L-glutamine + 0.26101 L-glutamate(1-) + 0.40933 Glycine + 0.0018061 glycerol teichoic acid (n=45), linked, unsubstituted + 0.0018061 glycerol teichoic acid (n=45), linked, D-ala substituted + 0.0018061 glycerol teichoic acid (n=45), linked, glucose substituted + 0.0079397 Reduced glutathione + 0.042403 GTP + 41.257 H+ + 0.081948 L-histidine + 0.0018061 Isoheptadecanoyllipoteichoic acid (n=24), linked, unsubstituted + 0.0018061 Isoheptadecanoyllipoteichoic acid (n=24), linked, N-acetyl-D-glucosamine + 0.0018061 Isoheptadecanoyllipoteichoic acid (n=24), linked, D-alanine substituted + 0.0018061 Isoheptadecanoyllipoteichoic acid (n=24), linked, glucose substituted + 0.27043 L-isoleucine + 0.0079397 potassium + 0.34746 L-leucine + 0.3237 L-lysinium(1+) + 0.1135 L-methionine + 0.0079397 magnesium + 0.0079397 Mn2+ + 0.0079397 Menaquinone 8 + 0.0079397 NAD+ + 0.0079397 NADP+ + 0.0085871 phosphatidylethanolamine (dioctadecanoyl, n-C18:0) + 0.0085871 Phosphatidylethanolamine (14-methyl-hexadecanoyl, anteiso-C17) + 0.0085871 Phosphatidylethanolamine (15-methyl-hexadecanoyl, iso-C17) + 0.0085871 Phosphatidylglycerol (dioctadecanoyl, n-C18:0) + 0.0085871 Phosphatidylglycerol (14-methyl-hexadecanoyl, anteiso-C17) + 0.0085871 Phosphatidylglycerol (15-methyl-hexadecanoyl, iso-C17) + 0.17619 L-phenylalanine + 0.0079397 Protoheme + 0.16103 L-proline + Protein biosynthesis + 0.0079397 Putrescine + 0.0079397 Pyridoxal 5-phosphate + 0.0079397 Ubiquinone-8 + 0.0079397 Riboflavin + RNA transcription + 0.21675 L-serine + 0.0079397 Siroheme + 0.0079397 sulfate + 0.0079397 Spermidine + 0.0018061 Stearoyllipoteichoic acid (n=24), linked, unsubstituted + 0.0018061 Stearoyllipoteichoic acid (n=24), linked, N-acetyl-D-glucosamine + 0.0018061 Stearoyllipoteichoic acid (n=24), linked, D-alanine substituted + 0.0018061 Stearoyllipoteichoic acid (n=24), linked, glucose substituted + 0.0018061 minor teichoic acid (acetylgalactosamine glucose phosphate, n=30) + 0.0079397 5,6,7,8-Tetrahydrofolate + 0.0079397 Thiamine diphosphate + 0.18684 L-threonine + 0.054496 L-tryptophan + 0.11104 L-tyrosine + 0.0018061 Undecaprenyl diphosphate + 0.028225 UTP + 0.30772 L-valine + 0.0079397 Zinc => 0.0072242 Peptidoglycan polymer (n-1 subunits) + 41.257 ADP + 0.0079397 apoprotein + Produced biomass + 0.0079397 Cobinamide + 0.0079397 5,6-Dimethylbenzimidazole + 45.354 H2O + 41.2491 phosphate + 0.1849 Diphosphate  (cytosol)